1018_or_mb1_mdr_rdr_dp_mb2_lib_bz_fix (JorgeAEP/JorgeEspejel_MasterThesis): Cell Envelope Biosynthesis
Organism: an organism or community that the file does not name
48 reactions and 48 genes.
The model file names no subsystems; reactions are grouped by the subsystem or pathway that their identifiers have in BiGG, VMH, KEGG or MetaCyc, so a group may be only a fragment of its pathway.

- (R)-3-Hydroxytetradecanoyl-[acyl-carrier protein] → H2O + Trans-Tetradec-2-enoyl-[acyl-carrier protein] in the cytosol. 3-hydroxyacyl-[acyl-carrier-protein] dehydratase (n-C14:0) (EC 2.3.1.-, 2.3.1.85, 2.3.1.86, 4.2.1.59, 4.2.1.61), encoded by ALHEKM_03363.
- H+ + Nicotinamide adenine dinucleotide - reduced + Trans-Tetradec-2-enoyl-[acyl-carrier protein] → Myristoyl-ACP (n-C14:0ACP) + Nicotinamide adenine dinucleotide in the cytosol. Enoyl-[acyl-carrier-protein] reductase (NADH) (n-C14:0) (EC 2.3.1.-), encoded by ALHEKM_01718 or ALHEKM_03498.
- H+ + Nicotinamide adenine dinucleotide phosphate - reduced + Trans-Tetradec-2-enoyl-[acyl-carrier protein] → Myristoyl-ACP (n-C14:0ACP) + Nicotinamide adenine dinucleotide phosphate in the cytosol. Enoyl-[acyl-carrier-protein] reductase (NADPH) (n-C14:0) (EC 2.3.1.86), encoded by ALHEKM_03498.
- Acetoacetyl-ACP + H+ + Nicotinamide adenine dinucleotide phosphate - reduced ⇌ (3R)-3-Hydroxyacyl-[acyl-carrier protein] + Nicotinamide adenine dinucleotide phosphate in the cytosol. 3-oxoacyl-[acyl-carrier-protein] reductase (n-C4:0) (EC 1.1.1.100), encoded by ALHEKM_02150 or ALHEKM_02907 or ALHEKM_04075 or ALHEKM_04158 or ALHEKM_04797.
- (3R)-3-Hydroxyacyl-[acyl-carrier protein] → But-2-enoyl-[acyl-carrier protein] + H2O in the cytosol. 3-hydroxyacyl-[acyl-carrier-protein] dehydratase (n-C4:0) (EC 4.2.1.58), encoded by ALHEKM_03363.
- 2 D-Alanine + ATP ⇌ ADP + D-Alanyl-D-alanine + H+ + Phosphate in the cytosol. D-alanine-D-alanine ligase (reversible) (EC 6.3.2.4), encoded by ALHEKM_05492.
- D-Alanyl-D-alanine + ATP + UDP-N-acetylmuramoyl-L-alanyl-D-gamma-glutamyl-meso-2,6-diaminopimelate → ADP + H+ + Phosphate + UDP-N-acetylmuramoyl-L-alanyl-D-glutamyl-meso-2,6-diaminopimeloyl-D-alanyl-D-alanine in the cytosol. UDP-N-acetylmuramoyl-L-alanyl-D-glutamyl-meso-2,6-diaminopimeloyl-D-alanyl-D-alanine synthetase (EC 6.3.2.10), encoded by ALHEKM_05498.
- Undecaprenyl phosphate + UDP-N-acetylmuramoyl-L-alanyl-D-glutamyl-meso-2,6-diaminopimeloyl-D-alanyl-D-alanine → Undecaprenyl-diphospho-N-acetylmuramoyl-L-alanyl-D-glutamyl-meso-2,6-diaminopimeloyl-D-alanyl-D-alanine + UMP in the cytosol. Phospho-N-acetylmuramoyl-pentapeptide-transferase (meso-2,6-diaminopimelate) (EC 2.7.8.13), encoded by ALHEKM_05497.
- UDP-N-acetyl-D-glucosamine + Undecaprenyl-diphospho-N-acetylmuramoyl-L-alanyl-D-glutamyl-meso-2,6-diaminopimeloyl-D-alanyl-D-alanine → H+ + Undecaprenyl-diphospho-N-acetylmuramoyl-(N-acetylglucosamine)-L-ala-D-glu-meso-2,6-diaminopimeloyl-D-ala-D-ala + UDP in the cytosol. UDP-N-acetylglucosamine-N-acetylmuramyl-(pentapeptide)pyrophosphoryl-undecaprenol N-acetylglucosamine transferase (EC 2.4.1.227), encoded by ALHEKM_05494.
- Ethanolamine → Acetaldehyde + Ammonium in the cytosol. Ethanolamine ammonia-lyase (EC 4.3.1.7), encoded by (ALHEKM_02953 and ALHEKM_06750) or (ALHEKM_06750 and ALHEKM_06751).
- ATP [cytosol] + Coenzyme A [cytosol] + Decanoate (n-C10:0) [periplasm] + H+ [periplasm] → AMP [cytosol] + Decanoyl-CoA (n-C10:0CoA) [cytosol] + H+ [cytosol] + Diphosphate [cytosol]. Fatty-acid-CoA ligase (decanoate transport via vectoral Co-A coupling), encoded by ALHEKM_00596 or ALHEKM_01053 or ALHEKM_01103 or ALHEKM_01595 or ALHEKM_01645 or ALHEKM_06047.
- Decanoyl-CoA (n-C10:0CoA) + H2O → Coenzyme A + Decanoate (n-C10:0) + H+ in the cytosol. Fatty-acid-CoA thioesterase (decanoate) (EC 3.1.2.2), encoded by ALHEKM_06077.
- ATP [cytosol] + Coenzyme A [cytosol] + Dodecanoate (n-C12:0) [periplasm] + H+ [periplasm] → AMP [cytosol] + Dodecanoyl-CoA (n-C12:0CoA) [cytosol] + H+ [cytosol] + Diphosphate [cytosol]. Fatty-acid-CoA ligase (dodecanoate transport via vectoral Co-A coupling), encoded by ALHEKM_00596 or ALHEKM_01053 or ALHEKM_01103 or ALHEKM_01595 or ALHEKM_01645 or ALHEKM_06047.
- Dodecanoyl-CoA (n-C12:0CoA) + H2O → Coenzyme A + Dodecanoate (n-C12:0) + H+ in the cytosol. Fatty-acid-CoA thioesterase (dodecanoate) (EC 3.1.2.2), encoded by ALHEKM_06077.
- ATP [cytosol] + Coenzyme A [cytosol] + H+ [periplasm] + Tetradecanoate (n-C14:0) [periplasm] → AMP [cytosol] + H+ [cytosol] + Diphosphate [cytosol] + Tetradecanoyl-CoA (n-C14:0CoA) [cytosol]. Fatty-acid-CoA ligase (tetradecanoate transport via vectoral Co-A coupling), encoded by ALHEKM_00596 or ALHEKM_01053 or ALHEKM_01103 or ALHEKM_01595 or ALHEKM_01645 or ALHEKM_06047.
- H2O + Tetradecanoyl-CoA (n-C14:0CoA) → Coenzyme A + H+ + Tetradecanoate (n-C14:0) in the cytosol. Fatty-acid-CoA thioesterase (tetradecanoate) (EC 3.1.2.2), encoded by ALHEKM_05591 or ALHEKM_06077.
- Acyl carrier protein + ATP + Tetradecanoate (n-C14:0) → AMP + Myristoyl-ACP (n-C14:0ACP) + Diphosphate in the cytosol. Acyl-[acyl-carrier-protein] synthetase (n-C14:0) (EC 6.2.1.20), encoded by ALHEKM_01694 or ALHEKM_02151 or ALHEKM_02751.
- ATP [cytosol] + Coenzyme A [cytosol] + H+ [periplasm] + Tetradecenoate (n-C14:1) [periplasm] → AMP [cytosol] + H+ [cytosol] + Diphosphate [cytosol] + Tetradecenoyl-CoA (n-C14:1CoA) [cytosol]. Fatty-acid-CoA ligase (tetradecenoate transport via vectoral Co-A coupling), encoded by ALHEKM_00596 or ALHEKM_01053 or ALHEKM_01103 or ALHEKM_01595 or ALHEKM_01645 or ALHEKM_06047.
- H2O + Tetradecenoyl-CoA (n-C14:1CoA) → Coenzyme A + H+ + Tetradecenoate (n-C14:1) in the cytosol. Fatty-acid-CoA thioesterase (tetradecenoate), encoded by ALHEKM_06077.
- ATP [cytosol] + Coenzyme A [cytosol] + H+ [periplasm] + Hexadecanoate (n-C16:0) [periplasm] → AMP [cytosol] + H+ [cytosol] + Palmitoyl-CoA (n-C16:0CoA) [cytosol] + Diphosphate [cytosol]. Fatty-acid-CoA ligase (hexadecanoate transport via vectoral Co-A coupling), encoded by ALHEKM_00596 or ALHEKM_01053 or ALHEKM_01103 or ALHEKM_01595 or ALHEKM_01645 or ALHEKM_06047.
- H2O + Palmitoyl-CoA (n-C16:0CoA) → Coenzyme A + H+ + Hexadecanoate (n-C16:0) in the cytosol. Fatty-acid-CoA thioesterase (hexadecanoate) (EC 3.1.2.2, 3.1.2.22), encoded by ALHEKM_05591 or ALHEKM_06077.
- Acyl carrier protein + ATP + Hexadecanoate (n-C16:0) → AMP + Palmitoyl-ACP (n-C16:0ACP) + Diphosphate in the cytosol. Acyl-[acyl-carrier-protein] synthetase  (n-C16:0) (EC 6.2.1.20), encoded by ALHEKM_01694 or ALHEKM_02151 or ALHEKM_02751.
- ATP [cytosol] + Coenzyme A [cytosol] + H+ [periplasm] + Hexadecenoate (n-C16:1) [periplasm] → AMP [cytosol] + H+ [cytosol] + Hexadecenoyl-CoA (n-C16:1CoA) [cytosol] + Diphosphate [cytosol]. Fatty-acid-CoA ligase (hexadecenoate transport via vectoral Co-A coupling), encoded by ALHEKM_00596 or ALHEKM_01053 or ALHEKM_01103 or ALHEKM_01595 or ALHEKM_01645 or ALHEKM_06047.
- H2O + Hexadecenoyl-CoA (n-C16:1CoA) → Coenzyme A + H+ + Hexadecenoate (n-C16:1) in the cytosol. Fatty-acid-CoA thioesterase (hexadecenoate), encoded by ALHEKM_05591 or ALHEKM_06077.
- ATP [cytosol] + Coenzyme A [cytosol] + H+ [periplasm] + Octadecanoate (n-C18:0) [periplasm] → AMP [cytosol] + H+ [cytosol] + Diphosphate [cytosol] + Stearoyl-CoA (n-C18:0CoA) [cytosol]. Fatty-acid-CoA ligase (octadecanoate transport via vectoral Co-A coupling), encoded by ALHEKM_00596 or ALHEKM_01053 or ALHEKM_01103 or ALHEKM_01595 or ALHEKM_01645 or ALHEKM_06047.
- H2O + Stearoyl-CoA (n-C18:0CoA) → Coenzyme A + H+ + Octadecanoate (n-C18:0) in the cytosol. Fatty-acid-CoA thioesterase (octadecanoate) (EC 3.1.2.2), encoded by ALHEKM_06077.
- ATP [cytosol] + Coenzyme A [cytosol] + H+ [periplasm] + Octadecenoate (n-C18:1) [periplasm] → AMP [cytosol] + H+ [cytosol] + Octadecenoyl-CoA (n-C18:1CoA) [cytosol] + Diphosphate [cytosol]. Fatty-acid-CoA ligase (octadecenoate transport via vectoral Co-A coupling), encoded by ALHEKM_00596 or ALHEKM_01053 or ALHEKM_01103 or ALHEKM_01595 or ALHEKM_01645 or ALHEKM_06047.
- H2O + Octadecenoyl-CoA (n-C18:1CoA) → Coenzyme A + H+ + Octadecenoate (n-C18:1) in the cytosol. Fatty-acid-CoA thioesterase (octadecenoate), encoded by ALHEKM_06077.
- Acyl carrier protein + ATP + Octadecenoate (n-C18:1) → AMP + Cis-octadec-11-enoyl-[acyl-carrier protein] (n-C18:1) + Diphosphate in the cytosol. Acyl-[acyl-carrier-protein] synthetase  (n-C18:1), encoded by ALHEKM_01694 or ALHEKM_02151 or ALHEKM_02751.
- ATP [cytosol] + Coenzyme A [cytosol] + H+ [periplasm] + Hexanoate (n-C6:0) [periplasm] → AMP [cytosol] + H+ [cytosol] + Hexanoyl-CoA (n-C6:0CoA) [cytosol] + Diphosphate [cytosol]. Fatty-acid-CoA ligase (hexanoate transport via vectoral Co-A coupling), encoded by ALHEKM_00596 or ALHEKM_01053 or ALHEKM_01103 or ALHEKM_01595 or ALHEKM_01645 or ALHEKM_06047.
- H2O + Hexanoyl-CoA (n-C6:0CoA) → Coenzyme A + H+ + Hexanoate (n-C6:0) in the cytosol. Fatty-acid-CoA thioesterase (hexanoate), encoded by ALHEKM_06077.
- ATP [cytosol] + Coenzyme A [cytosol] + H+ [periplasm] + Octanoate (n-C8:0) [periplasm] → AMP [cytosol] + H+ [cytosol] + Octanoyl-CoA (n-C8:0CoA) [cytosol] + Diphosphate [cytosol]. Fatty-acid-CoA ligase (octanoate transport via vectoral Co-A coupling), encoded by ALHEKM_00596 or ALHEKM_01053 or ALHEKM_01103 or ALHEKM_01595 or ALHEKM_01645 or ALHEKM_06047.
- H2O + Octanoyl-CoA (n-C8:0CoA) → Coenzyme A + H+ + Octanoate (n-C8:0) in the cytosol. Fatty-acid-CoA thioesterase (octanoate), encoded by ALHEKM_06077.
- Acetyl-CoA + D-Glucosamine 1-phosphate → N-Acetyl-D-glucosamine 1-phosphate + Coenzyme A + H+ in the cytosol. Glucosamine-1-phosphate N-acetyltransferase (EC 2.3.1.157, 2.3.1.4), encoded by ALHEKM_05406 or ALHEKM_06242.
- N-Acetyl-D-glucosamine 1-phosphate + H+ + UTP → Diphosphate + UDP-N-acetyl-D-glucosamine in the cytosol. UDP-N-acetylglucosamine diphosphorylase (EC 2.7.7.23), encoded by ALHEKM_05406 or ALHEKM_06242.
- Phosphoenolpyruvate + UDP-N-acetyl-D-glucosamine → Phosphate + UDP-N-acetyl-3-O-(1-carboxyvinyl)-D-glucosamine in the cytosol. UDP-N-acetylglucosamine 1-carboxyvinyltransferase (EC 2.5.1.7), encoded by ALHEKM_05024.
- H+ + Nicotinamide adenine dinucleotide phosphate - reduced + UDP-N-acetyl-3-O-(1-carboxyvinyl)-D-glucosamine → Nicotinamide adenine dinucleotide phosphate + UDP-N-acetylmuramate in the cytosol. UDP-N-acetylenolpyruvoylglucosamine reductase (EC 1.3.1.98), encoded by ALHEKM_02464 or ALHEKM_07221.
- L-Alanine + ATP + UDP-N-acetylmuramate → ADP + H+ + Phosphate + UDP-N-acetylmuramoyl-L-alanine in the cytosol. UDP-N-acetylmuramoyl-L-alanine synthetase (EC 6.3.2.8), encoded by ALHEKM_05472 or ALHEKM_05493.
- ATP + D-Glutamate + UDP-N-acetylmuramoyl-L-alanine → ADP + H+ + Phosphate + UDP-N-acetylmuramoyl-L-alanyl-D-glutamate in the cytosol. UDP-N-acetylmuramoyl-L-alanyl-D-glutamate synthetase (EC 6.3.2.9), encoded by ALHEKM_05496.
- Meso-2,6-Diaminoheptanedioate + ATP + UDP-N-acetylmuramoyl-L-alanyl-D-glutamate → ADP + H+ + Phosphate + UDP-N-acetylmuramoyl-L-alanyl-D-gamma-glutamyl-meso-2,6-diaminopimelate in the cytosol. UDP-N-acetylmuramoyl-L-alanyl-D-glutamyl-meso-2,6-diaminopimelate synthetase (EC 6.3.2.13), encoded by ALHEKM_05499.
- D-Glucose 1-phosphate + H+ + UTP → Diphosphate + UDPglucose in the cytosol. UTP-glucose-1-phosphate uridylyltransferase (irreversible) (EC 2.7.7.64, 2.7.7.9), encoded by ALHEKM_02041.
- D-Fructose 6-phosphate + L-Glutamine → D-Glucosamine 6-phosphate + L-Glutamate in the cytosol. Glutamine-fructose-6-phosphate transaminase (EC 2.6.1.16), encoded by ALHEKM_05404.
- D-Glucosamine 1-phosphate ⇌ D-Glucosamine 6-phosphate in the cytosol. Phosphoglucosamine mutase (EC 5.4.2.10), encoded by ALHEKM_02523 or ALHEKM_03378.
- D-Glutamate ⇌ L-Glutamate in the cytosol. Glutamate racemase (EC 5.1.1.3), encoded by ALHEKM_03279 or ALHEKM_04197.
- H2O + 1D-myo-Inositol 1-phosphate → Myo-Inositol + Phosphate in the cytosol. Myo-inositol 1-phosphatase (EC 3.1.3.25), encoded by ALHEKM_02670 or ALHEKM_05428.
- H2O + Undecaprenyl diphosphate → H+ + Phosphate + Undecaprenyl phosphate in the cytosol. Undecaprenyl-diphosphatase, encoded by ALHEKM_02651 or ALHEKM_03155 or ALHEKM_03754.
- GDP-D-mannose + H2O → GMP + 2 H+ + D-Mannose 1-phosphate in the cytosol. GDP-mannose phyrophosphatase (EC 3.6.1.-, 3.6.1.21), no gene assigned.
- GDP + H+ + D-Mannose 1-phosphate → GDP-D-mannose + Phosphate in the cytosol. Mannose-1-phosphate guanylyltransferase (GDP) (EC 2.7.7.22), encoded by ALHEKM_02135 or ALHEKM_02862.